One subsystem of KBase model GCF_000020305.1, a genome-scale metabolic model of Anaplasma marginale str. Florida: 51 reactions and 9 genes.
The model file names no subsystems; reactions are grouped by the subsystem or pathway that their identifiers have in BiGG, VMH, KEGG or MetaCyc, so a group may be only a fragment of its pathway.

1. sn-Glycerol-3-phosphate:NADP+ 2-oxidoreductase, EC 1.1.1.94
   NADP + Glycerol-3-phosphate <-> NADPH + H+ + Glycerone-phosphate  (cytosol)
   Genes: AMF_RS08780

2. sn-Glycerol-3-phosphate:NAD+ 2-oxidoreductase, EC 1.1.1.8, 1.1.1.94
   NAD + Glycerol-3-phosphate <-> NADH + H+ + Glycerone-phosphate  (cytosol)
   Genes: AMF_RS08780

3. glycerol-3-phosphate acyltransferase (C18:0), EC 2.3.1.15
   H+ + Glycerol-3-phosphate + Octadecanoyl-ACP -> ACP + 1-octadecanoyl-sn-glycerol 3-phosphate  (cytosol)
   Genes: plsY and plsX

4. 1-octadecanoyl-sn-glycerol 3-phosphate O-acyltransferase (n-C18:0), EC 2.3.1.51
   2 H+ + Octadecanoyl-ACP + 1-octadecanoyl-sn-glycerol 3-phosphate -> ACP + 1,2-dioctadecanoyl-sn-glycerol 3-phosphate  (cytosol)
   Genes: AMF_RS09645

5. CDP-diacylglycerol synthetase (n-C18:0), EC 2.7.7.41
   CTP + 1,2-dioctadecanoyl-sn-glycerol 3-phosphate <-> PPi + H+ + CDP-1,2-dioctadecanoylglycerol  (cytosol)
   Genes: AMF_RS05555

6. Phosphatidylserine syntase (n-C18:0), EC 2.7.8.8
   L-Serine + CDP-1,2-dioctadecanoylglycerol -> CMP + 2 H+ + phosphatidylserine dioctadecanoyl  (cytosol)
   Genes: pssA

7. Phosphatidylserine decarboxylase (n-C18:0), EC 4.1.1.65
   2 H+ + phosphatidylserine dioctadecanoyl <-> CO2 + phosphatidylethanolamine dioctadecanoyl  (cytosol)
   Genes: AMF_RS06780

8. Phosphatidylglycerol synthase (n-C18:0), EC 2.7.8.5
   Glycerol-3-phosphate + CDP-1,2-dioctadecanoylglycerol <-> CMP + Phosphatidylglycerophosphate dioctadecanoyl  (cytosol)
   Genes: pgsA

9. phosphatidylglycerol phosphate phosphatase (n-C18:0), EC 3.1.3.27
   H2O + Phosphatidylglycerophosphate dioctadecanoyl -> Phosphate + H+ + Phosphatidylglycerol dioctadecanoyl  (cytosol)
   Genes: AMF_RS06190

10. glycerol-3-phosphate acyltransferase (C12:0), EC 2.3.1.15
   Glycerol-3-phosphate + Dodecanoyl-ACP -> ACP + 1-dodecanoyl-sn-glycerol 3-phosphate  (cytosol)
   Genes: plsY and plsX

11. 1-tetradecanoyl-sn-glycerol 3-phosphate O-acyltransferase (n-C12:0), EC 2.3.1.51
   H+ + Dodecanoyl-ACP + 1-dodecanoyl-sn-glycerol 3-phosphate -> ACP + 1,2-didodecanoyl-sn-glycerol 3-phosphate  (cytosol)
   Genes: AMF_RS09645

12. CDP-diacylglycerol synthetase (n-C12:0), EC 2.7.7.41
   CTP + 1,2-didodecanoyl-sn-glycerol 3-phosphate <-> PPi + H+ + CDP-1,2-didodecanoylglycerol  (cytosol)
   Genes: AMF_RS05555

13. Phosphatidylserine syntase (n-C12:0), EC 2.7.8.8
   L-Serine + CDP-1,2-didodecanoylglycerol -> CMP + 2 H+ + phosphatidylserine didodecanoyl  (cytosol)
   Genes: pssA

14. Phosphatidylserine decarboxylase (n-C12:0), EC 4.1.1.65
   2 H+ + phosphatidylserine didodecanoyl <-> CO2 + phosphatidylethanolamine didodecanoyl  (cytosol)
   Genes: AMF_RS06780

15. Phosphatidylglycerol synthase (n-C12:0), EC 2.7.8.5
   Glycerol-3-phosphate + CDP-1,2-didodecanoylglycerol <-> CMP + Phosphatidylglycerophosphate didodecanoyl  (cytosol)
   Genes: pgsA

16. phosphatidylglycerol phosphate phosphatase (n-C14:0), EC 3.1.3.27
   H2O + Phosphatidylglycerophosphate didodecanoyl -> Phosphate + H+ + Phosphatidylglycerol didodecanoyl  (cytosol)
   Genes: AMF_RS06190

17. glycerol-3-phosphate acyltransferase (C14:0), EC 2.3.1.15
   Glycerol-3-phosphate + Myristoyl-ACP -> ACP + 1-tetradecanoyl-sn-glycerol 3-phosphate  (cytosol)
   Genes: plsY and plsX

18. 1-tetradecanoyl-sn-glycerol 3-phosphate O-acyltransferase (n-C14:0), EC 2.3.1.51
   H+ + Myristoyl-ACP + 1-tetradecanoyl-sn-glycerol 3-phosphate -> ACP + 1,2-ditetradecanoyl-sn-glycerol 3-phosphate  (cytosol)
   Genes: AMF_RS09645

19. CDP-diacylglycerol synthetase (n-C14:0), EC 2.7.7.41
   CTP + 1,2-ditetradecanoyl-sn-glycerol 3-phosphate <-> PPi + H+ + CDP-1,2-ditetradecanoylglycerol  (cytosol)
   Genes: AMF_RS05555

20. Phosphatidylserine syntase (n-C14:0), EC 2.7.8.8
   L-Serine + CDP-1,2-ditetradecanoylglycerol -> CMP + 2 H+ + phosphatidylserine ditetradecanoyl  (cytosol)
   Genes: pssA

21. Phosphatidylserine decarboxylase (n-C14:0), EC 4.1.1.65
   2 H+ + phosphatidylserine ditetradecanoyl <-> CO2 + phosphatidylethanolamine ditetradecanoyl  (cytosol)
   Genes: AMF_RS06780

22. Phosphatidylglycerol synthase (n-C14:0), EC 2.7.8.5
   Glycerol-3-phosphate + CDP-1,2-ditetradecanoylglycerol <-> CMP + Phosphatidylglycerophosphate ditetradecanoyl  (cytosol)
   Genes: pgsA

23. phosphatidylglycerol phosphate phosphatase (n-C14:0), EC 3.1.3.27
   H2O + Phosphatidylglycerophosphate ditetradecanoyl -> Phosphate + H+ + Phosphatidylglycerol ditetradecanoyl  (cytosol)
   Genes: AMF_RS06190

24. glycerol-3-phosphate acyltransferase (C18:1), EC 2.3.1.15
   2 H+ + Glycerol-3-phosphate + Octadecenoyl-ACP -> ACP + 1-octadec-11-enoyl-sn-glycerol 3-phosphate  (cytosol)
   Genes: plsY and plsX

25. 1-octadec-7-enoyl-sn-glycerol 3-phosphate O-acyltransferase (n-C18:1), EC 2.3.1.51
   H+ + Octadecenoyl-ACP + 1-octadec-11-enoyl-sn-glycerol 3-phosphate -> ACP + 1,2-dioctadec-11-enoyl-sn-glycerol 3-phosphate  (cytosol)
   Genes: AMF_RS09645

26. CDP-diacylglycerol synthetase (n-C18:1), EC 2.7.7.41
   CTP + 1,2-dioctadec-11-enoyl-sn-glycerol 3-phosphate <-> PPi + H+ + CDP-1,2-dioctadec-11-enoylglycerol  (cytosol)
   Genes: AMF_RS05555

27. Phosphatidylglycerol synthase (n-C18:1), EC 2.7.8.5
   Glycerol-3-phosphate + CDP-1,2-dioctadec-11-enoylglycerol <-> CMP + Phosphatidylglycerophosphate dioctadec-11-enoyl  (cytosol)
   Genes: pgsA

28. phosphatidylglycerol phosphate phosphatase (n-C18:1), EC 3.1.3.27
   H2O + Phosphatidylglycerophosphate dioctadec-11-enoyl -> Phosphate + H+ + Phosphatidylglycerol dioctadec-11-enoyl  (cytosol)
   Genes: AMF_RS06190

29. Phosphatidylserine syntase (n-C18:1), EC 2.7.8.8
   L-Serine + CDP-1,2-dioctadec-11-enoylglycerol -> CMP + 2 H+ + phosphatidylserine dioctadec-11-enoyl  (cytosol)
   Genes: pssA

30. Phosphatidylserine decarboxylase (n-C18:1), EC 4.1.1.65
   2 H+ + phosphatidylserine dioctadec-11-enoyl <-> CO2 + phosphatidylethanolamine dioctadec-11-enoyl  (cytosol)
   Genes: AMF_RS06780

31. glycerol-3-phosphate acyltransferase (C14:1), EC 2.3.1.15
   2 H+ + Glycerol-3-phosphate + Tetradecenoyl-ACP -> ACP + 1-tetradec-7-enoyl-sn-glycerol 3-phosphate  (cytosol)
   Genes: plsY and plsX

32. 1-tetradec-7-enoyl-sn-glycerol 3-phosphate O-acyltransferase (n-C14:1), EC 2.3.1.51
   H+ + Tetradecenoyl-ACP + 1-tetradec-7-enoyl-sn-glycerol 3-phosphate -> ACP + 1,2-ditetradec-7-enoyl-sn-glycerol 3-phosphate  (cytosol)
   Genes: AMF_RS09645

33. CDP-diacylglycerol synthetase (n-C14:1), EC 2.7.7.41
   CTP + 1,2-ditetradec-7-enoyl-sn-glycerol 3-phosphate <-> PPi + H+ + CDP-1,2-ditetradec-7-enoylglycerol  (cytosol)
   Genes: AMF_RS05555

34. Phosphatidylglycerol synthase (n-C14:1), EC 2.7.8.5
   Glycerol-3-phosphate + CDP-1,2-ditetradec-7-enoylglycerol <-> CMP + Phosphatidylglycerophosphate ditetradec-7-enoyl  (cytosol)
   Genes: pgsA

35. phosphatidylglycerol phosphate phosphatase (n-C14:1), EC 3.1.3.27
   H2O + Phosphatidylglycerophosphate ditetradec-7-enoyl -> Phosphate + H+ + Phosphatidylglycerol ditetradec-7-enoyl  (cytosol)
   Genes: AMF_RS06190

36. Phosphatidylserine syntase (n-C14:1), EC 2.7.8.8
   L-Serine + CDP-1,2-ditetradec-7-enoylglycerol -> CMP + 2 H+ + phosphatidylserine ditetradec-7-enoyl  (cytosol)
   Genes: pssA

37. Phosphatidylserine decarboxylase (n-C14:1), EC 4.1.1.65
   2 H+ + phosphatidylserine ditetradec-7-enoyl <-> CO2 + phosphatidylethanolamine ditetradec-7-enoyl  (cytosol)
   Genes: AMF_RS06780

38. glycerol-3-phosphate acyltransferase (C16:1), EC 2.3.1.15
   2 H+ + Glycerol-3-phosphate + Hexadecenoyl-ACP -> ACP + 1-hexadec-9-enoyl-sn-glycerol 3-phosphate  (cytosol)
   Genes: plsY and plsX

39. 1-hexadec-7-enoyl-sn-glycerol 3-phosphate O-acyltransferase (n-C16:1), EC 2.3.1.51
   H+ + Hexadecenoyl-ACP + 1-hexadec-9-enoyl-sn-glycerol 3-phosphate -> ACP + 1,2-dihexadec-9-enoyl-sn-glycerol 3-phosphate  (cytosol)
   Genes: AMF_RS09645

40. CDP-diacylglycerol synthetase (n-C16:1), EC 2.7.7.41
   CTP + 1,2-dihexadec-9-enoyl-sn-glycerol 3-phosphate <-> PPi + H+ + CDP-1,2-dihexadec-9-enoylglycerol  (cytosol)
   Genes: AMF_RS05555

41. Phosphatidylserine syntase (n-C16:1), EC 2.7.8.8
   L-Serine + CDP-1,2-dihexadec-9-enoylglycerol -> CMP + 2 H+ + phosphatidylserine dihexadec-9-enoyl  (cytosol)
   Genes: pssA

42. Phosphatidylserine decarboxylase (n-C16:1), EC 4.1.1.65
   2 H+ + phosphatidylserine dihexadec-9-enoyl <-> CO2 + phosphatidylethanolamine dihexadec-9enoyl  (cytosol)
   Genes: AMF_RS06780

43. Phosphatidylglycerol synthase (n-C16:1), EC 2.7.8.5
   Glycerol-3-phosphate + CDP-1,2-dihexadec-9-enoylglycerol <-> CMP + Phosphatidylglycerophosphate dihexadec-9-enoyl  (cytosol)
   Genes: pgsA

44. phosphatidylglycerol phosphate phosphatase (n-C16:1), EC 3.1.3.27
   H2O + Phosphatidylglycerophosphate dihexadec-9-enoyl -> Phosphate + H+ + Phosphatidylglycerol dihexadec-9-enoyl  (cytosol)
   Genes: AMF_RS06190

45. glycerol-3-phosphate acyltransferase (C16:0), EC 2.3.1.15
   2 H+ + Glycerol-3-phosphate + Palmitoyl-ACP -> ACP + 1-hexadecanoyl-sn-glycerol 3-phosphate  (cytosol)
   Genes: plsY and plsX

46. 1-hexadecanoyl-sn-glycerol 3-phosphate O-acyltransferase (n-C16:0), EC 2.3.1.51
   H+ + Palmitoyl-ACP + 1-hexadecanoyl-sn-glycerol 3-phosphate -> ACP + 1,2-dihexadecanoyl-sn-glycerol 3-phosphate  (cytosol)
   Genes: AMF_RS09645

47. CDP-diacylglycerol synthetase (n-C16:0), EC 2.7.7.41
   CTP + 1,2-dihexadecanoyl-sn-glycerol 3-phosphate <-> PPi + H+ + CDP-1,2-dihexadecanoylglycerol  (cytosol)
   Genes: AMF_RS05555

48. Phosphatidylglycerol synthase (n-C16:0), EC 2.7.8.5
   Glycerol-3-phosphate + CDP-1,2-dihexadecanoylglycerol <-> CMP + Phosphatidylglycerophosphate dihexadecanoyl  (cytosol)
   Genes: pgsA

49. phosphatidylglycerol phosphate phosphatase (n-C16:0), EC 3.1.3.27
   H2O + Phosphatidylglycerophosphate dihexadecanoyl -> Phosphate + H+ + Phosphatidylglycerol dihexadecanoyl  (cytosol)
   Genes: AMF_RS06190

50. Phosphatidylserine syntase (n-C16:0), EC 2.7.8.8
   L-Serine + CDP-1,2-dihexadecanoylglycerol -> CMP + 2 H+ + phosphatidylserine dihexadecanoyl  (cytosol)
   Genes: pssA

51. Phosphatidylserine decarboxylase (n-C16:0), EC 4.1.1.65
   2 H+ + phosphatidylserine dihexadecanoyl <-> CO2 + phosphatidylethanolamine dihexadecanoyl  (cytosol)
   Genes: AMF_RS06780

Genes: AMF_RS09645, AMF_RS05555, pssA, AMF_RS06780, AMF_RS06190, AMF_RS08780, plsY, plsX, pgsA

Subsystem: Glycerophospholipid metabolism